# Oxidative phosphorylation - Paenibacillus polymyxa SQR-21
KEGG pathway ppq00190
Organism: Paenibacillus polymyxa SQR-21 (Prokaryotes > Bacteria > Bacilli > Paenibacillus)
The steps and any description are KEGG's general ones. This genome's genes are matched to them by orthology.
Class: Metabolism > Energy metabolism

Reactions:
- Succinate + Quinone => Fumarate + Hydroquinone. Quinone + Succinate <=> Hydroquinone + Fumarate (R02164, EC 1.3.5.1). Catalysed by succinate dehydrogenase flavoprotein subunit: sdhA (PPSQR21_041080); succinate dehydrogenase iron-sulfur subunit: frdB (PPSQR21_041070); succinate dehydrogenase cytochrome b subunit: sdhC (PPSQR21_041090).

Other genes on the map:
- ndh (PPSQR21_041230): fad-dependent pyridine nucleotide-disulfide oxidoreductase [K03885; EC 1.6.5.9]
- PPSQR21_049130: aminotransferase class iv yjld [K03885; EC 1.6.5.9]
- cyoE (PPSQR21_041640): protoheme IX farnesyltransferase [K02257; EC 2.5.1.141]
- cyoD (PPSQR21_043430): cytochrome o ubiquinol oxidase subunit iv [K02300]
- ctaA (PPSQR21_041520): cytochrome oxidase assembly [K02259; EC 1.17.99.9]
- cyoB (PPSQR21_043450): transmembrane cytochrome o ubiquinol oxidase (subuniti oxidoreductase) [K02827; EC 7.1.1.5]
- cyoC (PPSQR21_043440): transmembrane cytochrome o ubiquinol oxidase (subunit iii) oxidoreductase [K02299]
- cyoA (PPSQR21_043460): transmembrane cytochrome o ubiquinol oxidase (subunit ii) protein [K02297; EC 7.1.1.3]
- cydA (PPSQR21_043170): cytochrome bd-type quinol oxidase subunit 1 [K00425; EC 7.1.1.7]
- PPSQR21_043580: cytochrome d ubiquinol oxidase subunit i [K00425; EC 7.1.1.7]
- appB (PPSQR21_043160): cytochrome bd-type quinol oxidase subunit 2 [K00426; EC 7.1.1.7]
- PPSQR21_043570: cytochrome d ubiquinol oxidase subunit ii [K00426; EC 7.1.1.7]
- atpA (PPSQR21_047050): proton-translocating ATPase alpha subunit [K02111; EC 7.1.2.2, 7.2.2.1]
- atpD (PPSQR21_047030): strongly ATP synthase subunit beta [K02112; EC 7.1.2.2, 7.2.2.1]
- atpG (PPSQR21_047040): ATP synthase subunit gamma [K02115]
- atpH (PPSQR21_047060): ATP synthase subunit delta [K02113]
- atpC (PPSQR21_047020): ATP synthase subunit epsilon [K02114]
- atpB (PPSQR21_047090): ATP synthase subunit a [K02108]
- atpF (PPSQR21_047070): ATP synthase subunit b [K02109]
- atpE (PPSQR21_047080): ATP synthase subunit c [K02110]
- pPX1 (PPSQR21_003340): inorganic pyrophosphatase, manganese-dependent [K15986; EC 3.6.1.1]
- gph (PPSQR21_001640): haloacid dehalogenase [K06019; EC 3.6.1.1]
- ppk (PPSQR21_041280): polyphosphate kinase [K00937; EC 2.7.4.1]

Modules complete in this genome:
- F-type ATPase, prokaryotes and chloroplasts (M00157)
